Carbon metabolism - Endozoicomonas sp. GU-1
KEGG pathway eng01200
Organism: Endozoicomonas sp. GU-1 (Prokaryotes > Bacteria > other Gammaproteobacteria > Endozoicomonas)
Projected from a reference pathway through KEGG orthologs, so not all of it need apply to this organism.
Only part of this genome's gene assignments is listed here.
Class: Pathway map

Carbon metabolism is the most basic aspect of life. This map presents an overall view of central carbon metabolism, where the number of carbons is shown for each compound denoted by a circle, excluding a cofactor (CoA, CoM, THF, or THMPT) that is replaced by an asterisk. The map contains carbon utilization pathways of glycolysis (map00010), pentose phosphate pathway (map00030), and citrate cycle (map00020), and six known carbon fixation pathways (map00710 and map00720) as well as some pathways of methane metabolism (map00680). The six carbon fixation pathways are: (1) reductive pentose phosphate cycle (Calvin cycle) in plants and cyanobacteria that perform oxygenic photosynthesis, (2) reductive citrate cycle in photosynthetic green sulfur bacteria and some chemolithoautotrophs, (3) 3-hydroxypropionate bi-cycle in photosynthetic green nonsulfur bacteria, two variants of 4-hydroxybutyrate pathways in Crenarchaeota called (4) hydroxypropionate-hydroxybutyrate cycle and (5) dicarboxylate-hydroxybutyrate cycle, and (6) reductive acetyl-CoA pathway in methanogenic bacteria.

## Glycolysis (Embden-Meyerhof pathway), glucose => pyruvate (module M00001, complete in this genome)
1) alpha-D-Glucose => alpha-D-Glucose 6-phosphate. ATP + alpha-D-Glucose <=> ADP + alpha-D-Glucose 6-phosphate (R01786, EC 2.7.1.2). Catalysed by glucokinase: glk (O2T12_15650).
2) alpha-D-Glucose 6-phosphate <=> D-Fructose 6-phosphate (R13199, EC 5.3.1.9). Catalysed by glucose-6-phosphate isomerase: pgi (O2T12_02775).
3) D-Fructose 6-phosphate => D-Fructose 1,6-bisphosphate. ATP + D-Fructose 6-phosphate <=> ADP + D-Fructose 1,6-bisphosphate (R00756, EC 2.7.1.11). Catalysed by 6-phosphofructokinase 1: pfkA (O2T12_19845); ATP-dependent phosphofructokinase / diphosphate-dependent phosphofructokinase: O2T12_06335.
4) D-Fructose 1,6-bisphosphate <=> Glycerone phosphate + D-Glyceraldehyde 3-phosphate (R01068, EC 4.1.2.13). Catalysed by fructose-bisphosphate aldolase, class II: fbaA (O2T12_19870).
5) Glycerone phosphate <=> D-Glyceraldehyde 3-phosphate. D-Glyceraldehyde 3-phosphate <=> Glycerone phosphate (R01015, EC 5.3.1.1). Catalysed by triosephosphate isomerase (TIM): tpiA (O2T12_03785).
6) D-Glyceraldehyde 3-phosphate <=> 3-Phospho-D-glyceroyl phosphate. D-Glyceraldehyde 3-phosphate + Orthophosphate + NAD+ <=> 3-Phospho-D-glyceroyl phosphate + NADH + H+ (R01061, EC 1.2.1.12). Catalysed by glyceraldehyde 3-phosphate dehydrogenase (phosphorylating): gap (O2T12_19855).
7) 3-Phospho-D-glyceroyl phosphate <=> 3-Phospho-D-glycerate. ATP + 3-Phospho-D-glycerate <=> ADP + 3-Phospho-D-glyceroyl phosphate (R01512, EC 2.7.2.3). Catalysed by phosphoglycerate kinase: O2T12_23495.
8) 3-Phospho-D-glycerate <=> 2-Phospho-D-glycerate. 2-Phospho-D-glycerate <=> 3-Phospho-D-glycerate (R01518, EC 5.4.2.12). Catalysed by 2,3-bisphosphoglycerate-independent phosphoglycerate mutase: gpmM (O2T12_22020).
9) 2-Phospho-D-glycerate <=> Phosphoenolpyruvate. 2-Phospho-D-glycerate <=> Phosphoenolpyruvate + H2O (R00658, EC 4.2.1.11). Catalysed by enolase 1/2/3: eno (O2T12_15235).
10) Phosphoenolpyruvate => Pyruvate. ATP + Pyruvate <=> ADP + Phosphoenolpyruvate (R00200, EC 2.7.1.40). Catalysed by pyruvate kinase: pykF (O2T12_13910), pyk (O2T12_19850).

## Methylcitrate cycle (module M00982, complete in this genome)
1) Oxaloacetate + Propanoyl-CoA <=> 2-Methylcitrate. 2-Methylcitrate + CoA <=> Propanoyl-CoA + Oxaloacetate + H2O (R00931, EC 2.3.3.5). Catalysed by 2-methylcitrate synthase: prpC (O2T12_13955).
2) 2-Methylcitrate => 2-Methyl-trans-aconitate. 2-Methylcitrate <=> 2-Methyl-trans-aconitate + H2O (R11263, EC 4.2.1.117). Catalysed by 2-methylcitrate dehydratase (2-methyl-trans-aconitate forming): acnD (O2T12_13950).
3) 2-Methyl-trans-aconitate <=> (Z)-But-2-ene-1,2,3-tricarboxylate (R11264, EC 5.3.3.-). Catalysed by 2-methylaconitate isomerase: prpF (O2T12_13945).
4) (Z)-But-2-ene-1,2,3-tricarboxylate <=> (2S,3R)-3-Hydroxybutane-1,2,3-tricarboxylate. (2S,3R)-3-Hydroxybutane-1,2,3-tricarboxylate <=> (Z)-But-2-ene-1,2,3-tricarboxylate + H2O (R04425, EC 4.2.1.99). Catalysed by aconitate hydratase 2 / 2-methylisocitrate dehydratase: acnB (O2T12_14680).
5) (2S,3R)-3-Hydroxybutane-1,2,3-tricarboxylate <=> Succinate. (2S,3R)-3-Hydroxybutane-1,2,3-tricarboxylate <=> Pyruvate + Succinate (R00409, EC 4.1.3.30). Catalysed by isocitrate/methylisocitrate lyase: aceA (O2T12_13895).
6) Succinate <=> Fumarate. Quinone + Succinate <=> Hydroquinone + Fumarate (R02164, EC 1.3.5.1). Catalysed by succinate dehydrogenase flavoprotein subunit: sdhA (O2T12_16855); succinate dehydrogenase iron-sulfur subunit: O2T12_16850; succinate dehydrogenase cytochrome b subunit: sdhC (O2T12_16865); succinate dehydrogenase membrane anchor subunit: sdhD (O2T12_16860); succinate dehydrogenase flavoprotein subunit: frdA (O2T12_07780); succinate dehydrogenase iron-sulfur subunit: O2T12_07785; succinate dehydrogenase subunit C: O2T12_07790; succinate dehydrogenase subunit D: O2T12_07795.
7) Fumarate <=> (S)-Malate. (S)-Malate <=> Fumarate + H2O (R01082, EC 4.2.1.2). Catalysed by fumarate hydratase, class I: O2T12_16145.
8) (S)-Malate <=> Oxaloacetate. (S)-Malate + NAD+ <=> Oxaloacetate + NADH + H+ (R00342, EC 1.1.1.37). Catalysed by malate dehydrogenase: O2T12_05345.

## Glyoxylate cycle (module M00012, complete in this genome)
1) Acetyl-CoA + Oxaloacetate <=> Citrate. Citrate + CoA <=> Acetyl-CoA + H2O + Oxaloacetate (R00351, EC 2.3.3.1, 2.3.3.5). Catalysed by citrate synthase: gltA (O2T12_16870); 2-methylcitrate synthase: prpC.
2) Citrate => cis-Aconitate. Citrate <=> cis-Aconitate + H2O (R01325, EC 4.2.1.3). Catalysed by aconitate hydratase 2 / 2-methylisocitrate dehydratase: acnB.
3) cis-Aconitate => Isocitrate. Isocitrate <=> cis-Aconitate + H2O (R01900, EC 4.2.1.3). Catalysed by aconitate hydratase 2 / 2-methylisocitrate dehydratase: acnB.
4) Isocitrate => Glyoxylate. Isocitrate <=> Succinate + Glyoxylate (R00479, EC 4.1.3.1). Catalysed by isocitrate/methylisocitrate lyase: aceA.
5) Acetyl-CoA + Glyoxylate <=> (S)-Malate. (S)-Malate + CoA <=> Acetyl-CoA + H2O + Glyoxylate (R00472, EC 2.3.3.9). Catalysed by malate synthase: O2T12_13875.
6) (S)-Malate <=> Oxaloacetate. Reaction R00342 (O2T12_05345), as in step 8 of module M00982.

## Serine biosynthesis, glycerate-3P => serine (module M00020, complete in this genome)
1) 3-Phospho-D-glycerate => 3-Phosphonooxypyruvate. 3-Phospho-D-glycerate + NAD+ <=> 3-Phosphonooxypyruvate + NADH + H+ (R01513, EC 1.1.1.95). Catalysed by D-3-phosphoglycerate dehydrogenase / 2-oxoglutarate reductase: serA (O2T12_24495).
2) 3-Phosphonooxypyruvate => O-Phospho-L-serine. O-Phospho-L-serine + 2-Oxoglutarate <=> 3-Phosphonooxypyruvate + L-Glutamate (R04173, EC 2.6.1.52). Catalysed by phosphoserine aminotransferase: serC (O2T12_11285).
3) O-Phospho-L-serine => L-Serine. O-Phospho-L-serine + H2O <=> L-Serine + Orthophosphate (R00582, EC 3.1.3.3). Catalysed by phosphoserine / homoserine phosphotransferase: thrH (O2T12_13975).

## Citrate cycle, first carbon oxidation, oxaloacetate => 2-oxoglutarate (module M00010, complete in this genome)
1) Oxaloacetate + Acetyl-CoA <=> Citrate. Reaction R00351 (gltA, prpC), as in step 1 of module M00012.
2) Citrate => Isocitrate. Reaction R01325 (acnB), as in step 2 of module M00012. Then: Reaction R01900 (acnB), as in step 3 of module M00012. Alternatively: Citrate <=> Isocitrate (R01324, EC 4.2.1.3). Catalysed by aconitate hydratase 2 / 2-methylisocitrate dehydratase: acnB.
3) Isocitrate => 2-Oxoglutarate. Isocitrate + NADP+ <=> Oxalosuccinate + NADPH + H+ (R01899, EC 1.1.1.42). Catalysed by isocitrate dehydrogenase: icd (O2T12_13850). Then: Oxalosuccinate <=> 2-Oxoglutarate + CO2 (R00268, EC 1.1.1.42). Catalysed by isocitrate dehydrogenase: icd. Alternatively: Isocitrate + NADP+ <=> 2-Oxoglutarate + CO2 + NADPH + H+ (R00267, EC 1.1.1.42). Catalysed by isocitrate dehydrogenase: icd.

## Pyruvate oxidation, pyruvate => acetyl-CoA (module M00307, complete in this genome)
1) Pyruvate + Thiamin diphosphate => 2-(alpha-Hydroxyethyl)thiamine diphosphate. Pyruvate + Thiamin diphosphate <=> 2-(alpha-Hydroxyethyl)thiamine diphosphate + CO2 (R00014, EC 1.2.4.1). Catalysed by pyruvate dehydrogenase E1 component: aceE (O2T12_23065).
2) 2-(alpha-Hydroxyethyl)thiamine diphosphate + Enzyme N6-(lipoyl)lysine <=> [Dihydrolipoyllysine-residue acetyltransferase] S-acetyldihydrolipoyllysine + Thiamin diphosphate (R03270, EC 1.2.4.1). Catalysed by pyruvate dehydrogenase E1 component: aceE.
3) [Dihydrolipoyllysine-residue acetyltransferase] S-acetyldihydrolipoyllysine => Acetyl-CoA + Enzyme N6-(dihydrolipoyl)lysine. Acetyl-CoA + Enzyme N6-(dihydrolipoyl)lysine <=> CoA + [Dihydrolipoyllysine-residue acetyltransferase] S-acetyldihydrolipoyllysine (R02569, EC 2.3.1.12). Catalysed by pyruvate dehydrogenase E2 component (dihydrolipoyllysine-residue acetyltransferase): O2T12_23060.
Alternative to steps 1-3: Pyruvate => Acetyl-CoA. Pyruvate + CoA + NAD+ <=> Acetyl-CoA + CO2 + NADH + H+ (R00209, EC 1.2.1.104). Catalysed by pyruvate dehydrogenase E1 component: aceE; dihydrolipoyl dehydrogenase: lpdA (O2T12_16835); pyruvate dehydrogenase E2 component (dihydrolipoyllysine-residue acetyltransferase): O2T12_23060. Alternatively: 2 Reduced ferredoxin + Acetyl-CoA + CO2 + 2 H+ <=> 2 Oxidized ferredoxin + Pyruvate + CoA (R01196, EC 1.2.7.1). Catalysed by pyruvate-ferredoxin/flavodoxin oxidoreductase: nifJ (O2T12_02495). Alternatively: Pyruvate + CoA + Oxidized flavodoxin <=> Acetyl-CoA + CO2 + Reduced flavodoxin (R10866, EC 1.2.8.1). Catalysed by pyruvate-ferredoxin/flavodoxin oxidoreductase: nifJ.
4) Enzyme N6-(dihydrolipoyl)lysine => Enzyme N6-(lipoyl)lysine. Enzyme N6-(dihydrolipoyl)lysine + NAD+ <=> Enzyme N6-(lipoyl)lysine + NADH + H+ (R07618, EC 1.8.1.4). Catalysed by dihydrolipoyl dehydrogenase: lpdA.

## Cysteine biosynthesis, serine => cysteine (module M00021, complete in this genome)
1) L-Serine => O-Acetyl-L-serine. L-Serine + Acetyl-CoA <=> O-Acetyl-L-serine + CoA (R00586, EC 2.3.1.30). Catalysed by serine O-acetyltransferase: cysE (O2T12_10775).
2) O-Acetyl-L-serine + Hydrogen sulfide => L-Cysteine. O-Acetyl-L-serine + Hydrogen sulfide <=> L-Cysteine + Acetate (R00897, EC 2.5.1.47). Catalysed by cysteine synthase: O2T12_03930, cysK (O2T12_18030).

## Reductive pentose phosphate cycle (Calvin cycle) (module M00165, partly present)
1) CO2 + D-Ribulose 1,5-bisphosphate => 3-Phospho-D-glycerate. Reaction R00024.
2) 3-Phospho-D-glycerate <=> 3-Phospho-D-glyceroyl phosphate. Reaction R01512 (O2T12_23495), as in step 7 of module M00001.
3) 3-Phospho-D-glyceroyl phosphate <=> D-Glyceraldehyde 3-phosphate. Reaction R01061 (gap), as in step 6 of module M00001.
4) D-Glyceraldehyde 3-phosphate <=> Glycerone phosphate. Reaction R01015 (tpiA), as in step 5 of module M00001.
5) D-Glyceraldehyde 3-phosphate + Glycerone phosphate <=> D-Fructose 1,6-bisphosphate. Reaction R01068 (fbaA), as in step 4 of module M00001.
6) D-Fructose 1,6-bisphosphate => D-Fructose 6-phosphate. D-Fructose 1,6-bisphosphate + H2O <=> D-Fructose 6-phosphate + Orthophosphate (R00762, EC 3.1.3.11). Catalysed by fructose-1,6-bisphosphatase II: glpX (O2T12_03330).
7) D-Fructose 6-phosphate + D-Glyceraldehyde 3-phosphate <=> D-Erythrose 4-phosphate + D-Xylulose 5-phosphate (R01067, EC 2.2.1.1). Catalysed by transketolase: tkt (O2T12_23420).
8) D-Erythrose 4-phosphate + Glycerone phosphate => Sedoheptulose 1,7-bisphosphate. Sedoheptulose 1,7-bisphosphate <=> Glycerone phosphate + D-Erythrose 4-phosphate (R01829, EC 4.1.2.13). Catalysed by fructose-bisphosphate aldolase, class II: fbaA.
9) From the product of step 7: D-Erythrose 4-phosphate + D-Fructose 6-phosphate <=> Sedoheptulose 7-phosphate + D-Glyceraldehyde 3-phosphate. Sedoheptulose 7-phosphate + D-Glyceraldehyde 3-phosphate <=> D-Erythrose 4-phosphate + D-Fructose 6-phosphate (R08575, EC 2.2.1.2). Catalysed by transaldolase: tal (O2T12_03035).
10) From the product of step 8: Sedoheptulose 1,7-bisphosphate => Sedoheptulose 7-phosphate. Reaction R01845.
11) Sedoheptulose 7-phosphate + D-Glyceraldehyde 3-phosphate <=> D-Ribose 5-phosphate + D-Xylulose 5-phosphate (R01641, EC 2.2.1.1). Catalysed by transketolase: tkt.
12) D-Ribose 5-phosphate <=> D-Ribulose 5-phosphate. Reaction R01056.
13) From the product of step 11: D-Xylulose 5-phosphate <=> D-Ribulose 5-phosphate. D-Ribulose 5-phosphate <=> D-Xylulose 5-phosphate (R01529, EC 5.1.3.1). Catalysed by ribulose-phosphate 3-epimerase: rpe (O2T12_06045).
14) D-Ribulose 5-phosphate => D-Ribulose 1,5-bisphosphate. Reaction R01523.

## Reductive citrate cycle (Arnon-Buchanan cycle) (module M00173, partly present)
1) Acetyl-CoA <=> Pyruvate. Reaction R01196 (nifJ), as in the alternative to steps 1-3 of module M00307. Alternatively: Reaction R10866 (nifJ), as in the alternative to steps 1-3 of module M00307.
2) Pyruvate => Phosphoenolpyruvate. ATP + Pyruvate + H2O <=> AMP + Phosphoenolpyruvate + Orthophosphate (R00199, EC 2.7.9.2). Catalysed by pyruvate, water dikinase: ppsA (O2T12_13925).
3) Phosphoenolpyruvate => Oxaloacetate. Orthophosphate + Oxaloacetate <=> H2O + Phosphoenolpyruvate + CO2 (R00345, EC 4.1.1.31). Catalysed by phosphoenolpyruvate carboxylase: ppc (O2T12_20435).
4) Oxaloacetate <=> (S)-Malate. Reaction R00342 (O2T12_05345), as in step 8 of module M00982.
5) (S)-Malate <=> Fumarate. Reaction R01082 (O2T12_16145), as in step 7 of module M00982.
6) Fumarate <=> Succinate. Reaction R02164 (sdhA, O2T12_16850, sdhC, sdhD, frdA, O2T12_07785, O2T12_07790, O2T12_07795), as in step 6 of module M00982.
7) Succinate <=> Succinyl-CoA. ATP + Succinate + CoA <=> ADP + Orthophosphate + Succinyl-CoA (R00405, EC 6.2.1.5). Catalysed by succinyl-CoA synthetase alpha subunit: sucD (O2T12_16825); succinyl-CoA synthetase beta subunit: sucC (O2T12_16830).
8) Succinyl-CoA <=> 2-Oxoglutarate. Reaction R01197.
9) 2-Oxoglutarate <=> Isocitrate. Reaction R00267 (icd), as in step 3 of module M00010.
10) Isocitrate => cis-Aconitate. Reaction R01900 (acnB), as in step 3 of module M00012.
11) cis-Aconitate => Citrate. Reaction R01325 (acnB), as in step 2 of module M00012.
12) Citrate => (3S)-Citryl-CoA. Reaction R01322.
13) (3S)-Citryl-CoA => Oxaloacetate + Acetyl-CoA. Reaction R00354.

## Semi-phosphorylative Entner-Doudoroff pathway, gluconate => glycerate-3P (module M00308, partly present)
1) D-Gluconic acid => 2-Dehydro-3-deoxy-D-gluconate. Reaction R01538.
2) 2-Dehydro-3-deoxy-D-gluconate => 2-Dehydro-3-deoxy-6-phospho-D-gluconate. ATP + 2-Dehydro-3-deoxy-D-gluconate <=> ADP + 2-Dehydro-3-deoxy-6-phospho-D-gluconate (R01541, EC 2.7.1.45). Catalysed by 2-dehydro-3-deoxygluconokinase: O2T12_23820.
3) 2-Dehydro-3-deoxy-6-phospho-D-gluconate <=> D-Glyceraldehyde 3-phosphate + Pyruvate (R05605, EC 4.1.2.14). Catalysed by 2-dehydro-3-deoxyphosphogluconate aldolase / (4S)-4-hydroxy-2-oxoglutarate aldolase: O2T12_23815.
4) D-Glyceraldehyde 3-phosphate <=> 3-Phospho-D-glyceroyl phosphate. Reaction R01061 (gap), as in step 6 of module M00001.
5) 3-Phospho-D-glyceroyl phosphate <=> 3-Phospho-D-glycerate. Reaction R01512 (O2T12_23495), as in step 7 of module M00001.

## Glycine cleavage system (module M00621, partly present)
1) Glycine + Lipoylprotein => [Protein]-S8-aminomethyldihydrolipoyllysine + CO2. Reaction R03425.
2) [Protein]-S8-aminomethyldihydrolipoyllysine + Tetrahydrofolate <=> Dihydrolipoylprotein + 5,10-Methylenetetrahydrofolate + Ammonia (R04125, EC 2.1.2.10). Catalysed by glycine cleavage system T protein (aminomethyltransferase): gcvT (O2T12_09255).
3) Dihydrolipoylprotein => Lipoylprotein. Dihydrolipoylprotein + NAD+ <=> Lipoylprotein + NADH + H+ (R03815, EC 1.8.1.4). Catalysed by dihydrolipoyl dehydrogenase: lpdA.
4) From the substrate of step 2: Glycine + Tetrahydrofolate => Ammonia + 5,10-Methylenetetrahydrofolate. Glycine + Tetrahydrofolate + NAD+ <=> 5,10-Methylenetetrahydrofolate + Ammonia + CO2 + NADH + H+ (R01221, EC 1.4.1.27). Catalysed by dihydrolipoyl dehydrogenase: lpdA; glycine cleavage system T protein (aminomethyltransferase): gcvT; glycine cleavage system H protein: gcvH (O2T12_01485).

## Further reactions
Acetyl-CoA => Malonyl-CoA. ATP + Acetyl-CoA + HCO3- <=> ADP + Orthophosphate + Malonyl-CoA (R00742, EC 6.4.1.2). Catalysed by acetyl-CoA carboxylase, biotin carboxylase subunit: accC (O2T12_07695); acetyl-CoA carboxylase carboxyl transferase subunit alpha: accA (O2T12_12195); acetyl-CoA carboxylase biotin carboxyl carrier protein: accB (O2T12_07700).
3-Hydroxypropionyl-CoA => Propenoyl-CoA. 3-Hydroxypropionyl-CoA <=> Propenoyl-CoA + H2O (R03045, EC 4.2.1.17). Catalysed by 3-hydroxyacyl-CoA dehydrogenase / enoyl-CoA hydratase / 3-hydroxybutyryl-CoA epimerase / enoyl-CoA isomerase: fadB (O2T12_12680).
Crotonoyl-CoA <=> (S)-3-Hydroxybutanoyl-CoA. (S)-3-Hydroxybutanoyl-CoA <=> Crotonoyl-CoA + H2O (R03026, EC 4.2.1.17). Catalysed by 3-hydroxyacyl-CoA dehydrogenase / enoyl-CoA hydratase / 3-hydroxybutyryl-CoA epimerase / enoyl-CoA isomerase: fadB.
(S)-3-Hydroxybutanoyl-CoA <=> Acetoacetyl-CoA. (S)-3-Hydroxybutanoyl-CoA + NAD+ <=> Acetoacetyl-CoA + NADH + H+ (R01975, EC 1.1.1.35). Catalysed by 3-hydroxyacyl-CoA dehydrogenase / enoyl-CoA hydratase / 3-hydroxybutyryl-CoA epimerase / enoyl-CoA isomerase: fadB; 3-hydroxyacyl-CoA dehydrogenase: O2T12_18430.
Acetoacetyl-CoA <=> Acetyl-CoA. 2 Acetyl-CoA <=> CoA + Acetoacetyl-CoA (R00238, EC 2.3.1.9). Catalysed by acetyl-CoA C-acetyltransferase: O2T12_11455.
(R)-3-Hydroxybutanoyl-CoA <=> Crotonoyl-CoA. (R)-3-Hydroxybutanoyl-CoA <=> Crotonoyl-CoA + H2O (R03027, EC 4.2.1.55). Catalysed by 3-hydroxybutyryl-CoA dehydratase: O2T12_06990.
Glycine => L-Serine. 5,10-Methylenetetrahydrofolate + Glycine + H2O <=> Tetrahydrofolate + L-Serine (R00945, EC 2.1.2.1). Catalysed by glycine hydroxymethyltransferase: O2T12_06925.
(S)-Malate <=> Pyruvate. (S)-Malate + NAD+ <=> Pyruvate + CO2 + NADH + H+ (R00214, EC 1.1.1.38). Catalysed by malate dehydrogenase (oxaloacetate-decarboxylating): O2T12_23685.
Acetate <=> Acetyl phosphate. ATP + Acetate <=> ADP + Acetyl phosphate (R00315, EC 2.7.2.1). Catalysed by acetate kinase: O2T12_20780.
Acetate => Acetyl-CoA. ATP + Acetate + CoA <=> AMP + Diphosphate + Acetyl-CoA (R00235, EC 6.2.1.1). Catalysed by acetyl-CoA synthetase: acs (O2T12_10990).
10-Formyltetrahydrofolate => 5,10-Methenyltetrahydrofolate. 5,10-Methenyltetrahydrofolate + H2O <=> 10-Formyltetrahydrofolate + H+ (R01655, EC 3.5.4.9). Catalysed by methylenetetrahydrofolate dehydrogenase (NADP+) / methenyltetrahydrofolate cyclohydrolase: folD (O2T12_14625).
5,10-Methenyltetrahydrofolate => 5,10-Methylenetetrahydrofolate. 5,10-Methylenetetrahydrofolate + NADP+ <=> 5,10-Methenyltetrahydrofolate + NADPH (R01220, EC 1.5.1.5). Catalysed by methylenetetrahydrofolate dehydrogenase (NADP+) / methenyltetrahydrofolate cyclohydrolase: folD.
5,10-Methylenetetrahydrofolate => 5-Methyltetrahydrofolate. 5-Methyltetrahydrofolate + NAD+ <=> 5,10-Methylenetetrahydrofolate + NADH + H+ (R07168, EC 1.5.1.54). Catalysed by methylenetetrahydrofolate reductase (NADH): metF (O2T12_23390).
3-Oxopropanoate => Acetyl-CoA. 3-Oxopropanoate + CoA + NAD+ <=> Acetyl-CoA + CO2 + NADH + H+ (R00705, EC 1.2.1.18, 1.2.1.27). Catalysed by malonate-semialdehyde dehydrogenase (acetylating) / methylmalonate-semialdehyde dehydrogenase: O2T12_21335, O2T12_21595.
3-Oxopropanoate => Acetyl-CoA. 3-Oxopropanoate + CoA + NADP+ <=> Acetyl-CoA + CO2 + NADPH + H+ (R00706, EC 1.2.1.18). Catalysed by malonate-semialdehyde dehydrogenase (acetylating) / methylmalonate-semialdehyde dehydrogenase: O2T12_21335, O2T12_21595.
Oxaloacetate => Phosphoenolpyruvate. ATP + Oxaloacetate <=> ADP + Phosphoenolpyruvate + CO2 (R00341, EC 4.1.1.49). Catalysed by phosphoenolpyruvate carboxykinase (ATP): pckA (O2T12_23300).
(S)-Malate <=> Pyruvate + CO2. (S)-Malate + NADP+ <=> Pyruvate + CO2 + NADPH + H+ (R00216, EC 1.1.1.40). Catalysed by malate dehydrogenase (oxaloacetate-decarboxylating)(NADP+): O2T12_07580.
D-Ribose 5-phosphate <=> 5-Phospho-alpha-D-ribose 1-diphosphate. ATP + D-Ribose 5-phosphate <=> AMP + 5-Phospho-alpha-D-ribose 1-diphosphate (R01049, EC 2.7.6.1). Catalysed by ribose-phosphate pyrophosphokinase: O2T12_08075.
Crotonoyl-CoA => Butanoyl-CoA. Butanoyl-CoA + NAD+ <=> Crotonoyl-CoA + NADH + H+ (R01171, EC 1.3.1.44). Catalysed by enoyl-[acyl-carrier protein] reductase / trans-2-enoyl-CoA reductase (NAD+): O2T12_11445.
2-Oxoglutarate => Succinyl-CoA. 2-Oxoglutarate + CoA + NAD+ <=> Succinyl-CoA + CO2 + NADH + H+ (R08549, EC 1.2.1.105). Catalysed by dihydrolipoyl dehydrogenase: lpdA; 2-oxoglutarate dehydrogenase E2 component (dihydrolipoamide succinyltransferase): odhB (O2T12_16840).
alpha-D-Glucose 6-phosphate <=> beta-D-Fructose 6-phosphate (R02740, EC 5.3.1.9). Catalysed by glucose-6-phosphate isomerase: pgi.
L-Serine => Ammonia + Pyruvate. L-Serine <=> Pyruvate + Ammonia (R00220, EC 4.3.1.17, 4.3.1.19). Catalysed by L-serine dehydratase: O2T12_09265, O2T12_12535; threonine dehydratase: ilvA (O2T12_06140), O2T12_13905.
Ammonia => Carbamoyl phosphate. ATP + Ammonia + HCO3- <=> ADP + Carbamoyl phosphate + H2O (R00150, EC 2.7.2.2). Catalysed by carbamate kinase: O2T12_23445, arcC (O2T12_23895).
Formaldehyde => Formate. S-Formylglutathione + H2O <=> Formate + Glutathione (R00527, EC 3.1.2.12). Catalysed by S-formylglutathione hydrolase: fghA (O2T12_11650).
Formaldehyde => Formate. S-(Hydroxymethyl)glutathione + NAD+ <=> S-Formylglutathione + NADH + H+ (R06983, EC 1.1.1.284). Catalysed by S-(hydroxymethyl)glutathione dehydrogenase / alcohol dehydrogenase: O2T12_11645.

## Modules complete in this genome
Serine biosynthesis, glycerate-3P => serine (M00020)
Cysteine biosynthesis, serine => cysteine (M00021)
Citrate cycle, first carbon oxidation, oxaloacetate => 2-oxoglutarate (M00010)
Glyoxylate cycle (M00012)
Glycolysis, core module involving three-carbon compounds (M00002)
PRPP biosynthesis, ribose-5P => PRPP (M00005)
Glycolysis (Embden-Meyerhof pathway), glucose => pyruvate (M00001)
CAM (Crassulacean acid metabolism), dark (M00168)
Pyruvate oxidation, pyruvate => acetyl-CoA (M00307)
Methylcitrate cycle (M00982)
